# Biosynthesis of cofactors - Glutamicibacter sp. ZJUTW
KEGG pathway glu01240
Organism: Glutamicibacter sp. ZJUTW (Prokaryotes > Bacteria > Actinomycetota > Glutamicibacter)
Projected from a reference pathway through KEGG orthologs, so not all of it need apply to this organism.
Class: Pathway map

NAD biosynthesis, aspartate => quinolinate => NAD (module M00115, complete in this genome):
(1) L-Aspartate => Iminoaspartate. L-Aspartate + Oxygen <=> Iminoaspartate + Hydrogen peroxide (R00481, EC 1.4.3.16). Catalysed by L-aspartate oxidase: nadB (F0M17_06695). Alternatively: L-Aspartate + NAD+ <=> Iminoaspartate + NADH + H+ (R07410, EC 1.4.1.21). Catalysed by aspartate dehydrogenase: F0M17_01875. Alternatively: L-Aspartate + NADP+ <=> Iminoaspartate + NADPH + H+ (R07407, EC 1.4.1.21). Catalysed by aspartate dehydrogenase: F0M17_01875.
(2) Iminoaspartate => Quinolinate. Quinolinate + 2 H2O + Orthophosphate <=> Iminoaspartate + Glycerone phosphate (R04292, EC 2.5.1.72). Catalysed by quinolinate synthase: nadA (F0M17_06690).
(3) Quinolinate => Nicotinate D-ribonucleotide. Nicotinate D-ribonucleotide + Diphosphate + CO2 <=> Quinolinate + 5-Phospho-alpha-D-ribose 1-diphosphate (R03348, EC 2.4.2.19). Catalysed by nicotinate-nucleotide pyrophosphorylase (carboxylating): nadC (F0M17_06700).
(4) Nicotinate D-ribonucleotide => Deamino-NAD+. ATP + Nicotinate D-ribonucleotide <=> Diphosphate + Deamino-NAD+ (R03005, EC 2.7.7.18). Catalysed by nicotinate-nucleotide adenylyltransferase: F0M17_09130.
(5) Deamino-NAD+ => NAD+. ATP + Deamino-NAD+ + Ammonia <=> AMP + Diphosphate + NAD+ (R00189, EC 6.3.1.5). Catalysed by NAD+ synthase: nadE (F0M17_01005).

Pyrimidine ribonucleotide biosynthesis, UMP => UDP/UTP,CDP/CTP (module M00052, complete in this genome):
(1) UMP <=> UDP. ATP + UMP <=> ADP + UDP (R00158, EC 2.7.4.22). Catalysed by uridylate kinase: F0M17_04790.
(2) UDP <=> UTP. ATP + UDP <=> ADP + UTP (R00156, EC 2.7.4.6). Catalysed by nucleoside-diphosphate kinase: F0M17_09190.
(3) UTP => CTP. ATP + UTP + Ammonia <=> ADP + Orthophosphate + CTP (R00571, EC 6.3.4.2). Catalysed by CTP synthase: F0M17_05780. Alternatively: ATP + UTP + L-Glutamine + H2O <=> ADP + Orthophosphate + CTP + L-Glutamate (R00573, EC 6.3.4.2). Catalysed by CTP synthase: F0M17_05780.
(4) CTP <=> CDP. ATP + CDP <=> ADP + CTP (R00570, EC 2.7.4.6). Catalysed by nucleoside-diphosphate kinase: F0M17_09190.

Pantothenate biosynthesis, valine/L-aspartate => pantothenate (module M00119, complete in this genome):
(1) L-Valine <=> 3-Methyl-2-oxobutanoic acid. L-Valine + 2-Oxoglutarate <=> 3-Methyl-2-oxobutanoic acid + L-Glutamate (R01214, EC 2.6.1.42). Catalysed by branched-chain amino acid aminotransferase: F0M17_07220.
(2) 3-Methyl-2-oxobutanoic acid => 2-Dehydropantoate. 5,10-Methylenetetrahydrofolate + 3-Methyl-2-oxobutanoic acid + H2O <=> Tetrahydrofolate + 2-Dehydropantoate (R01226, EC 2.1.2.11). Catalysed by 3-methyl-2-oxobutanoate hydroxymethyltransferase: panB (F0M17_10330).
(3) 2-Dehydropantoate => (R)-Pantoate. (R)-Pantoate + NADP+ <=> 2-Dehydropantoate + NADPH + H+ (R02472, EC 1.1.1.169). Catalysed by 2-dehydropantoate 2-reductase: F0M17_04445.
(4) New starting compound: L-Aspartate => beta-Alanine. L-Aspartate <=> beta-Alanine + CO2 (R00489, EC 4.1.1.11). Catalysed by aspartate 1-decarboxylase: F0M17_13510.
(5) (R)-Pantoate + beta-Alanine => Pantothenate. ATP + (R)-Pantoate + beta-Alanine <=> AMP + Diphosphate + Pantothenate (R02473, EC 6.3.2.1). Catalysed by pantoate--beta-alanine ligase: F0M17_00425.

Coenzyme A biosynthesis, pantothenate => CoA (module M00120, complete in this genome):
(1) Pantothenate => D-4'-Phosphopantothenate. ATP + Pantothenate <=> ADP + D-4'-Phosphopantothenate (R03018, EC 2.7.1.33). Catalysed by type I pantothenate kinase: F0M17_11360.
(2) D-4'-Phosphopantothenate => (R)-4'-Phosphopantothenoyl-L-cysteine. CTP + D-4'-Phosphopantothenate + L-Cysteine <=> CMP + Diphosphate + (R)-4'-Phosphopantothenoyl-L-cysteine (R04231, EC 6.3.2.5). Catalysed by phosphopantothenoylcysteine decarboxylase / phosphopantothenate---cysteine ligase: coaBC (F0M17_08595).
(3) (R)-4'-Phosphopantothenoyl-L-cysteine => Pantetheine 4'-phosphate. (R)-4'-Phosphopantothenoyl-L-cysteine <=> Pantetheine 4'-phosphate + CO2 (R03269, EC 4.1.1.36). Catalysed by phosphopantothenoylcysteine decarboxylase / phosphopantothenate---cysteine ligase: coaBC.
(4) Pantetheine 4'-phosphate => Dephospho-CoA. ATP + Pantetheine 4'-phosphate <=> Diphosphate + Dephospho-CoA (R03035, EC 2.7.7.3). Catalysed by pantetheine-phosphate adenylyltransferase: coaD (F0M17_07345).
(5) Dephospho-CoA => CoA. ATP + Dephospho-CoA <=> ADP + CoA (R00130, EC 2.7.1.24). Catalysed by dephospho-CoA kinase: F0M17_09730.

Biotin biosynthesis, pimeloyl-ACP/CoA => biotin (module M00123, complete in this genome):
(1) Pimeloyl-[acyl-carrier protein] => 8-Amino-7-oxononanoate. Pimeloyl-[acyl-carrier protein] + L-Alanine <=> 8-Amino-7-oxononanoate + Acyl-carrier protein + CO2 (R10124, EC 2.3.1.47). Catalysed by 8-amino-7-oxononanoate synthase: F0M17_04680.
(2) New starting compound: Pimeloyl-CoA => 8-Amino-7-oxononanoate. Pimeloyl-CoA + L-Alanine <=> 8-Amino-7-oxononanoate + CoA + CO2 (R03210, EC 2.3.1.47). Catalysed by 8-amino-7-oxononanoate synthase: F0M17_04680.
(3) 8-Amino-7-oxononanoate => 7,8-Diaminononanoate. S-Adenosyl-L-methionine + 8-Amino-7-oxononanoate <=> S-Adenosyl-4-methylthio-2-oxobutanoate + 7,8-Diaminononanoate (R03231, EC 2.6.1.62). Catalysed by adenosylmethionine---8-amino-7-oxononanoate aminotransferase: bioA (F0M17_04685).
(4) 7,8-Diaminononanoate => Dethiobiotin. ATP + 7,8-Diaminononanoate + CO2 <=> ADP + Orthophosphate + Dethiobiotin (R03182, EC 6.3.3.3). Catalysed by dethiobiotin synthetase: bioD (F0M17_04670).
(5) Dethiobiotin => Biotin. Dethiobiotin + Sulfur donor + 2 S-Adenosyl-L-methionine + 2 e- + 2 H+ <=> Biotin + 2 L-Methionine + 2 5'-Deoxyadenosine (R01078, EC 2.8.1.6). Catalysed by biotin synthase: bioB (F0M17_04690).

Adenine ribonucleotide biosynthesis, IMP => ADP,ATP (module M00049, complete in this genome):
(1) IMP => N6-(1,2-Dicarboxyethyl)-AMP. GTP + IMP + L-Aspartate <=> GDP + Orthophosphate + N6-(1,2-Dicarboxyethyl)-AMP (R01135, EC 6.3.4.4). Catalysed by adenylosuccinate synthase: F0M17_01155.
(2) N6-(1,2-Dicarboxyethyl)-AMP => AMP. N6-(1,2-Dicarboxyethyl)-AMP <=> Fumarate + AMP (R01083, EC 4.3.2.2). Catalysed by adenylosuccinate lyase: purB (F0M17_14250).
(3) AMP => ADP. ATP + AMP <=> 2 ADP (R00127, EC 2.7.4.3). Catalysed by adenylate kinase: F0M17_11450.
(4) ADP => ATP. ATP + NDP <=> ADP + Nucleoside triphosphate (R00331, EC 2.7.4.6). Catalysed by nucleoside-diphosphate kinase: F0M17_09190.

C1-unit interconversion, prokaryotes (module M00140, complete in this genome):
(1) Tetrahydrofolate => 5,10-Methylenetetrahydrofolate. 5,10-Methylenetetrahydrofolate + Glycine + H2O <=> Tetrahydrofolate + L-Serine (R00945, EC 2.1.2.1). Catalysed by glycine hydroxymethyltransferase: F0M17_12850, F0M17_13365.
(2) 5,10-Methylenetetrahydrofolate <=> 5,10-Methenyltetrahydrofolate. 5,10-Methylenetetrahydrofolate + NADP+ <=> 5,10-Methenyltetrahydrofolate + NADPH (R01220, EC 1.5.1.5). Catalysed by methylenetetrahydrofolate dehydrogenase (NADP+) / methenyltetrahydrofolate cyclohydrolase: F0M17_03650, F0M17_15540.
(3) 5,10-Methenyltetrahydrofolate <=> 10-Formyltetrahydrofolate. 5,10-Methenyltetrahydrofolate + H2O <=> 10-Formyltetrahydrofolate + H+ (R01655, EC 3.5.4.9). Catalysed by methylenetetrahydrofolate dehydrogenase (NADP+) / methenyltetrahydrofolate cyclohydrolase: F0M17_03650, F0M17_15540; methenyltetrahydrofolate cyclohydrolase: F0M17_15545.
(4) 10-Formyltetrahydrofolate => Tetrahydrofolate. Tetrahydrofolate + Formate + ATP <=> ADP + Orthophosphate + 10-Formyltetrahydrofolate (R00943, EC 6.3.4.3). Catalysed by formate--tetrahydrofolate ligase: F0M17_03360.

Lipoic acid biosynthesis, plants and bacteria, octanoyl-ACP => dihydrolipoyl-E2/H (module M00881, complete in this genome):
(1) Octanoyl-[acp] => [Lipoyl-carrier protein E2]-N6-octanoyl-L-lysine. Octanoyl-[acp] + Lipoyl-carrier protein E2 <=> [Lipoyl-carrier protein E2]-N6-octanoyl-L-lysine + Acyl-carrier protein (R12427, EC 2.3.1.181). Catalysed by lipoyl(octanoyl) transferase: lipB (F0M17_10280).
(2) [Lipoyl-carrier protein E2]-N6-octanoyl-L-lysine => Enzyme N6-(dihydrolipoyl)lysine. [Lipoyl-carrier protein E2]-N6-octanoyl-L-lysine + [Fe-S] cluster scaffold protein carrying a [4Fe-4S]2+ cluster + 2 S-Adenosyl-L-methionine + 2 Reduced [2Fe-2S] ferredoxin + 8 H+ <=> Enzyme N6-(dihydrolipoyl)lysine + [Fe-S] cluster scaffold protein + 2 Hydrogen sulfide + 4 Fe2+ + 2 L-Methionine + 2 5'-Deoxyadenosine + 2 Oxidized [2Fe-2S] ferredoxin (R12423, EC 2.8.1.8). Catalysed by lipoyl synthase: lipA (F0M17_10285).
(3) From the substrate of step 1: Octanoyl-[acp] => [Glycine cleavage system H]-N6-octanoyl-L-lysine. Octanoyl-[acp] + Glycine cleavage system H <=> [Glycine cleavage system H]-N6-octanoyl-L-lysine + Acyl-carrier protein (R12428, EC 2.3.1.181). Catalysed by lipoyl(octanoyl) transferase: lipB.
(4) [Glycine cleavage system H]-N6-octanoyl-L-lysine => Dihydrolipoylprotein. [Glycine cleavage system H]-N6-octanoyl-L-lysine + [Fe-S] cluster scaffold protein carrying a [4Fe-4S]2+ cluster + 2 S-Adenosyl-L-methionine + 2 Reduced [2Fe-2S] ferredoxin + 8 H+ <=> Dihydrolipoylprotein + [Fe-S] cluster scaffold protein + 2 Hydrogen sulfide + 4 Fe2+ + 2 L-Methionine + 2 5'-Deoxyadenosine + 2 Oxidized [2Fe-2S] ferredoxin (R12424, EC 2.8.1.8). Catalysed by lipoyl synthase: lipA.

Heme biosynthesis, plants and bacteria, glutamate => heme (module M00121, partly present):
(1) L-Glutamate => L-Glutamyl-tRNA(Glu). tRNA(Glu) + L-Glutamate + ATP <=> L-Glutamyl-tRNA(Glu) + Diphosphate + AMP (R05578, EC 6.1.1.17). Catalysed by glutamyl-tRNA synthetase: F0M17_01550, F0M17_07235.
(2) L-Glutamyl-tRNA(Glu) => (S)-4-Amino-5-oxopentanoate. L-Glutamyl-tRNA(Glu) + NADPH + H+ <=> (S)-4-Amino-5-oxopentanoate + tRNA(Glu) + NADP+ (R04109, EC 1.2.1.70). Catalysed by glutamyl-tRNA reductase: F0M17_10785.
(3) (S)-4-Amino-5-oxopentanoate => 5-Aminolevulinate. 5-Aminolevulinate <=> (S)-4-Amino-5-oxopentanoate (R02272, EC 5.4.3.8). Catalysed by glutamate-1-semialdehyde 2,1-aminomutase: hemL (F0M17_10745).
(4) 5-Aminolevulinate => Porphobilinogen. 2 5-Aminolevulinate <=> Porphobilinogen + 2 H2O (R00036, EC 4.2.1.24). Catalysed by porphobilinogen synthase: hemB (F0M17_10750).
(5) Porphobilinogen => Hydroxymethylbilane. 4 Porphobilinogen + H2O <=> Hydroxymethylbilane + 4 Ammonia (R00084, EC 2.5.1.61). Catalysed by hydroxymethylbilane synthase: hemC (F0M17_10760).
(6) Hydroxymethylbilane => Uroporphyrinogen III. Hydroxymethylbilane <=> Uroporphyrinogen III + H2O (R03165, EC 4.2.1.75). Catalysed by uroporphyrinogen-III synthase: F0M17_10755, F0M17_13465.
(7) Uroporphyrinogen III => Coproporphyrinogen III. Uroporphyrinogen III <=> Coproporphyrinogen III + 4 CO2 (R03197, EC 4.1.1.37). Catalysed by uroporphyrinogen decarboxylase: hemE (F0M17_10780).
(8) Coproporphyrinogen III => Protoporphyrinogen IX. Reaction R03220 or R06895. No gene is listed for this step.
(9) Protoporphyrinogen IX => Protoporphyrin. Protoporphyrinogen IX + 3 Oxygen <=> Protoporphyrin + 3 Hydrogen peroxide (R03222, EC 1.3.3.4). Catalysed by protoporphyrinogen/coproporphyrinogen III oxidase: hemG (F0M17_10775).
(10) Protoporphyrin => Heme. Protoporphyrin + Fe2+ <=> Heme + 2 H+ (R00310, EC 4.98.1.1). Catalysed by protoporphyrin/coproporphyrin ferrochelatase: F0M17_01470, F0M17_10765.

Riboflavin biosynthesis, plants and bacteria, GTP => riboflavin/FMN/FAD (module M00125, partly present):
(1) GTP => 2,5-Diamino-6-(5-phospho-D-ribosylamino)pyrimidin-4(3H)-one. GTP + 4 H2O <=> Formate + 2,5-Diamino-6-(5-phospho-D-ribosylamino)pyrimidin-4(3H)-one + 2 Orthophosphate (R00425, EC 3.5.4.25). Catalysed by 3,4-dihydroxy 2-butanone 4-phosphate synthase / GTP cyclohydrolase II: F0M17_09905.
(2) 2,5-Diamino-6-(5-phospho-D-ribosylamino)pyrimidin-4(3H)-one => 5-Amino-6-(5'-phosphoribosylamino)uracil. 2,5-Diamino-6-(5-phospho-D-ribosylamino)pyrimidin-4(3H)-one + H2O <=> 5-Amino-6-(5'-phosphoribosylamino)uracil + Ammonia (R03459, EC 3.5.4.26). Catalysed by diaminohydroxyphosphoribosylaminopyrimidine deaminase / 5-amino-6-(5-phosphoribosylamino)uracil reductase: ribD (F0M17_09915).
(3) 5-Amino-6-(5'-phosphoribosylamino)uracil => 5-Amino-6-(5'-phospho-D-ribitylamino)uracil. 5-Amino-6-(5'-phospho-D-ribitylamino)uracil + NADP+ <=> 5-Amino-6-(5'-phosphoribosylamino)uracil + NADPH + H+ (R03458, EC 1.1.1.193). Catalysed by diaminohydroxyphosphoribosylaminopyrimidine deaminase / 5-amino-6-(5-phosphoribosylamino)uracil reductase: ribD.
(4) 5-Amino-6-(5'-phospho-D-ribitylamino)uracil => 5-Amino-6-(1-D-ribitylamino)uracil. Reaction R07280. No gene is listed for this step.
(5) New starting compound: D-Ribulose 5-phosphate => L-3,4-Dihydroxybutan-2-one 4-phosphate. D-Ribulose 5-phosphate <=> L-3,4-Dihydroxybutan-2-one 4-phosphate + Formate (R07281, EC 4.1.99.12). Catalysed by 3,4-dihydroxy 2-butanone 4-phosphate synthase / GTP cyclohydrolase II: F0M17_09905.
(6) 5-Amino-6-(1-D-ribitylamino)uracil + L-3,4-Dihydroxybutan-2-one 4-phosphate => 6,7-Dimethyl-8-(D-ribityl)lumazine. 5-Amino-6-(1-D-ribitylamino)uracil + L-3,4-Dihydroxybutan-2-one 4-phosphate <=> 6,7-Dimethyl-8-(D-ribityl)lumazine + 2 H2O + Orthophosphate (R04457, EC 2.5.1.78). Catalysed by 6,7-dimethyl-8-ribityllumazine synthase: F0M17_04645, F0M17_09900.
(7) 6,7-Dimethyl-8-(D-ribityl)lumazine => Riboflavin. 2 6,7-Dimethyl-8-(D-ribityl)lumazine <=> Riboflavin + 5-Amino-6-(1-D-ribitylamino)uracil (R00066, EC 2.5.1.9). Catalysed by riboflavin synthase: F0M17_09910.
(8) Riboflavin => FMN. ATP + Riboflavin <=> ADP + FMN (R00549, EC 2.7.1.26). Catalysed by riboflavin kinase / FMN adenylyltransferase: F0M17_05065.
(9) FMN => FAD. ATP + FMN <=> Diphosphate + FAD (R00161, EC 2.7.7.2). Catalysed by riboflavin kinase / FMN adenylyltransferase: F0M17_05065.

Menaquinone biosynthesis, chorismate (+ polyprenyl-PP) => menaquinol (module M00116, partly present):
(1) Chorismate <=> Isochorismate (R01717, EC 5.4.4.2). Catalysed by menaquinone-specific isochorismate synthase: F0M17_11900.
(2) Isochorismate => 2-Succinyl-5-enolpyruvyl-6-hydroxy-3-cyclohexene-1-carboxylate. Isochorismate + 2-Oxoglutarate <=> 2-Succinyl-5-enolpyruvyl-6-hydroxy-3-cyclohexene-1-carboxylate + CO2 (R08165, EC 2.2.1.9). Catalysed by 2-succinyl-5-enolpyruvyl-6-hydroxy-3-cyclohexene-1-carboxylate synthase: menD (F0M17_11920).
(3) 2-Succinyl-5-enolpyruvyl-6-hydroxy-3-cyclohexene-1-carboxylate => (1R,6R)-6-Hydroxy-2-succinylcyclohexa-2,4-diene-1-carboxylate. Reaction R08166. No gene is listed for this step.
(4) (1R,6R)-6-Hydroxy-2-succinylcyclohexa-2,4-diene-1-carboxylate => 2-Succinylbenzoate. 2-Succinylbenzoate + H2O <=> (1R,6R)-6-Hydroxy-2-succinylcyclohexa-2,4-diene-1-carboxylate (R04031, EC 4.2.1.113). Catalysed by o-succinylbenzoate synthase: F0M17_11930.
(5) 2-Succinylbenzoate => 2-Succinylbenzoyl-CoA. ATP + 2-Succinylbenzoate + CoA <=> AMP + Diphosphate + 2-Succinylbenzoyl-CoA (R04030, EC 6.2.1.26). Catalysed by o-succinylbenzoate---CoA ligase: F0M17_12100.
(6) 2-Succinylbenzoyl-CoA => 1,4-Dihydroxy-2-naphthoyl-CoA. 2-Succinylbenzoyl-CoA <=> 1,4-Dihydroxy-2-naphthoyl-CoA + H2O (R07263, EC 4.1.3.36). Catalysed by naphthoate synthase: F0M17_12095.
(7) 1,4-Dihydroxy-2-naphthoyl-CoA => 1,4-Dihydroxy-2-naphthoate. 1,4-Dihydroxy-2-naphthoyl-CoA + H2O <=> 1,4-Dihydroxy-2-naphthoate + CoA (R07262, EC 3.1.2.28). Catalysed by 1,4-dihydroxy-2-naphthoyl-CoA hydrolase: F0M17_16545.
(8) 1,4-Dihydroxy-2-naphthoate + all-trans-Polyprenyl diphosphate => Demethylmenaquinol. all-trans-Polyprenyl diphosphate + 1,4-Dihydroxy-2-naphthoate <=> Demethylmenaquinol + Diphosphate + CO2 (R10757, EC 2.5.1.74). Catalysed by 1,4-dihydroxy-2-naphthoate polyprenyltransferase: F0M17_12105.
(9) Demethylmenaquinol => Menaquinol. Demethylmenaquinol + S-Adenosyl-L-methionine <=> Menaquinol + S-Adenosyl-L-homocysteine (R09736, EC 2.1.1.163). Catalysed by demethylmenaquinone methyltransferase / 2-methoxy-6-polyprenyl-1,4-benzoquinol methylase: F0M17_00645.

Heme biosynthesis, bacteria, glutamyl-tRNA => coproporphyrin III => heme (module M00926, partly present):
(1) L-Glutamyl-tRNA(Glu) => (S)-4-Amino-5-oxopentanoate. Reaction R04109 (F0M17_10785), as in step 2 of module M00121.
(2) (S)-4-Amino-5-oxopentanoate => 5-Aminolevulinate. Reaction R02272 (hemL), as in step 3 of module M00121.
(3) 5-Aminolevulinate => Porphobilinogen. Reaction R00036 (hemB), as in step 4 of module M00121.
(4) Porphobilinogen => Hydroxymethylbilane. Reaction R00084 (hemC), as in step 5 of module M00121.
(5) Hydroxymethylbilane => Uroporphyrinogen III. Reaction R03165 (F0M17_10755, F0M17_13465), as in step 6 of module M00121.
(6) Uroporphyrinogen III => Coproporphyrinogen III. Reaction R03197 (hemE), as in step 7 of module M00121.
(7) Coproporphyrinogen III => Coproporphyrin III. Coproporphyrinogen III + 3 Oxygen <=> Coproporphyrin III + 3 Hydrogen peroxide (R04178, EC 1.3.3.15). Catalysed by protoporphyrinogen/coproporphyrinogen III oxidase: hemG.
(8) Coproporphyrin III => Fe-coproporphyrin III. Fe-coproporphyrin III + 2 H+ <=> Coproporphyrin III + Fe2+ (R11329, EC 4.99.1.9). Catalysed by protoporphyrin/coproporphyrin ferrochelatase: F0M17_01470, F0M17_10765.
(9) Fe-coproporphyrin III => Heme. Reaction R11522. No gene is listed for this step.

De novo pyrimidine biosynthesis, glutamine (+ PRPP) => UMP (module M00051, partly present):
(1) L-Glutamine => Carbamoyl phosphate. 2 ATP + L-Glutamine + HCO3- + H2O <=> 2 ADP + Orthophosphate + L-Glutamate + Carbamoyl phosphate (R00575, EC 6.3.5.5). Catalysed by carbamoyl-phosphate synthase large subunit: carB (F0M17_08620); carbamoyl-phosphate synthase small subunit: carA (F0M17_08625).
(2) Carbamoyl phosphate => N-Carbamoyl-L-aspartate. Carbamoyl phosphate + L-Aspartate <=> Orthophosphate + N-Carbamoyl-L-aspartate (R01397, EC 2.1.3.2). Catalysed by aspartate carbamoyltransferase catalytic subunit: F0M17_08640.
(3) N-Carbamoyl-L-aspartate => (S)-Dihydroorotate. (S)-Dihydroorotate + H2O <=> N-Carbamoyl-L-aspartate (R01993, EC 3.5.2.3). Catalysed by dihydroorotase: F0M17_08635.
(4) (S)-Dihydroorotate => Orotate. (S)-Dihydroorotate + Quinone <=> Orotate + Hydroquinone (R01868, EC 1.3.5.2). Catalysed by dihydroorotate dehydrogenase: F0M17_08425.
(5) Orotate + 5-Phospho-alpha-D-ribose 1-diphosphate => Orotidine 5'-phosphate. Orotidine 5'-phosphate + Diphosphate <=> Orotate + 5-Phospho-alpha-D-ribose 1-diphosphate (R01870, EC 2.4.2.10). Catalysed by orotate phosphoribosyltransferase: F0M17_01015.
(6) Orotidine 5'-phosphate => UMP. Orotidine 5'-phosphate <=> UMP + CO2 (R00965, EC 4.1.1.23). Catalysed by orotidine-5'-phosphate decarboxylase: pyrF (F0M17_08615).

Thiamine biosynthesis, prokaryotes, AIR (+ DXP/glycine) => TMP/TPP (module M00895, partly present):
(1) Sulfur-carrier protein => Adenylyl-[sulfur-carrier protein]. Reaction R07459. No gene is listed for this step.
(2) Adenylyl-[sulfur-carrier protein] => Thiocarboxy-[sulfur-carrier protein]. Reaction R07461. No gene is listed for this step.
(3) New starting compound: Glycine => Iminoglycine. Glycine + Oxygen <=> Iminoglycine + Hydrogen peroxide (R07463, EC 1.4.3.19). Catalysed by glycine oxidase: thiO (F0M17_10965).
(4) 1-Deoxy-D-xylulose 5-phosphate + Iminoglycine + Thiocarboxy-[sulfur-carrier protein] => 2-[(2R,5Z)-2-Carboxy-4-methylthiazol-5(2H)-ylidene]ethyl phosphate. 1-Deoxy-D-xylulose 5-phosphate + Iminoglycine + Thiocarboxy-[sulfur-carrier protein] <=> 2-[(2R,5Z)-2-Carboxy-4-methylthiazol-5(2H)-ylidene]ethyl phosphate + Sulfur-carrier protein + 2 H2O (R10247, EC 2.8.1.10). Catalysed by thiazole synthase: F0M17_10955.
(5) 2-[(2R,5Z)-2-Carboxy-4-methylthiazol-5(2H)-ylidene]ethyl phosphate => 2-(2-Carboxy-4-methylthiazol-5-yl)ethyl phosphate. Reaction R09977. No gene is listed for this step.
(6) New starting compound: Aminoimidazole ribotide => 4-Amino-2-methyl-5-(phosphooxymethyl)pyrimidine. Aminoimidazole ribotide + S-Adenosyl-L-methionine <=> 4-Amino-2-methyl-5-(phosphooxymethyl)pyrimidine + 5'-Deoxyadenosine + L-Methionine + Formate + CO (R03472, EC 4.1.99.17). Catalysed by phosphomethylpyrimidine synthase: thiC (F0M17_11805).
(7) 4-Amino-2-methyl-5-(phosphooxymethyl)pyrimidine => 4-Amino-5-hydroxymethyl-2-methylpyrimidine diphosphate. ATP + 4-Amino-2-methyl-5-(phosphooxymethyl)pyrimidine <=> ADP + 4-Amino-5-hydroxymethyl-2-methylpyrimidine diphosphate (R04509, EC 2.7.4.7). Catalysed by hydroxymethylpyrimidine/phosphomethylpyrimidine kinase: thiD (F0M17_00240).
(8) 4-Amino-5-hydroxymethyl-2-methylpyrimidine diphosphate + 2-(2-Carboxy-4-methylthiazol-5-yl)ethyl phosphate => Thiamin monophosphate. 4-Amino-5-hydroxymethyl-2-methylpyrimidine diphosphate + 2-(2-Carboxy-4-methylthiazol-5-yl)ethyl phosphate <=> Thiamin monophosphate + Diphosphate + CO2 (R10712, EC 2.5.1.3). Catalysed by thiamine-phosphate pyrophosphorylase: thiE (F0M17_00245).
(9) Thiamin monophosphate => Thiamin diphosphate. ATP + Thiamin monophosphate <=> ADP + Thiamin diphosphate (R00617, EC 2.7.4.16). Catalysed by thiamine-monophosphate kinase: thiL (F0M17_07270).

NAD biosynthesis, tryptophan => quinolinate => NAD (module M00912, partly present):
(1) L-Tryptophan => L-Formylkynurenine. L-Tryptophan + Oxygen <=> L-Formylkynurenine (R00678, EC 1.13.11.11). Catalysed by tryptophan 2,3-dioxygenase: kynA (F0M17_03220).
(2) L-Formylkynurenine => L-Kynurenine. Reaction R01959. No gene is listed for this step.
(3) L-Kynurenine => 3-Hydroxy-L-kynurenine. Reaction R01960. No gene is listed for this step.
(4) 3-Hydroxy-L-kynurenine => 3-Hydroxyanthranilate. 3-Hydroxy-L-kynurenine + H2O <=> 3-Hydroxyanthranilate + L-Alanine (R02668, EC 3.7.1.3). Catalysed by kynureninase: kynU (F0M17_01115).
(5) 3-Hydroxyanthranilate => 2-Amino-3-carboxymuconate semialdehyde. Reaction R02665. No gene is listed for this step.
(6) 2-Amino-3-carboxymuconate semialdehyde => Quinolinate. Quinolinate + H2O <=> 2-Amino-3-carboxymuconate semialdehyde (R04293). Non-enzymatic.
(7) Quinolinate => Nicotinate D-ribonucleotide. Reaction R03348 (nadC), as in step 3 of module M00115.
(8) Nicotinate D-ribonucleotide => Deamino-NAD+. Reaction R03005 (F0M17_09130), as in step 4 of module M00115.
(9) Deamino-NAD+ => NAD+. Reaction R00189 (nadE), as in step 5 of module M00115.

Molybdenum cofactor biosynthesis, GTP => molybdenum cofactor (module M00880, partly present):
(1) GTP => (8S)-3',8-Cyclo-7,8-dihydroguanosine 5'-triphosphate. GTP + S-Adenosyl-L-methionine + Reduced acceptor <=> (8S)-3',8-Cyclo-7,8-dihydroguanosine 5'-triphosphate + 5'-Deoxyadenosine + L-Methionine + Acceptor (R09394, EC 4.1.99.22). Catalysed by GTP 3',8-cyclase: moaA (F0M17_02130).
(2) (8S)-3',8-Cyclo-7,8-dihydroguanosine 5'-triphosphate => Precursor Z. (8S)-3',8-Cyclo-7,8-dihydroguanosine 5'-triphosphate + H2O <=> Precursor Z + Diphosphate (R11372, EC 4.6.1.17). Catalysed by cyclic pyranopterin monophosphate synthase: moaC (F0M17_02095).
(3) Precursor Z => Molybdopterin. Precursor Z + 2 Thiocarboxy-[sulfur-carrier protein] <=> Molybdopterin + 2 Sulfur-carrier protein (R09395, EC 2.8.1.12). Catalysed by molybdopterin synthase catalytic subunit: F0M17_02115.
(4) Molybdopterin => Adenylated molybdopterin. Reaction R09726. No gene is listed for this step.
(5) Adenylated molybdopterin => Molybdoenzyme molybdenum cofactor. Adenylated molybdopterin + Molybdate <=> Molybdoenzyme molybdenum cofactor + AMP + H2O (R09735, EC 2.10.1.1). Catalysed by molybdopterin molybdotransferase: F0M17_02100, F0M17_02150.

Further reactions:
Uroporphyrinogen III => Precorrin 2. 2 S-Adenosyl-L-methionine + Uroporphyrinogen III <=> 2 S-Adenosyl-L-homocysteine + Precorrin 2 (R03194, EC 2.1.1.107). Catalysed by uroporphyrin-III C-methyltransferase: cobA (F0M17_09245), cobA (F0M17_13460).
Malonyl-[acp] methyl ester => 3-Ketoglutaryl-[acp] methyl ester. Malonyl-[acp] methyl ester + Malonyl-[acyl-carrier protein] <=> 3-Ketoglutaryl-[acp] methyl ester + CO2 + Acyl-carrier protein (R10115, EC 2.3.1.179). Catalysed by 3-oxoacyl-[acyl-carrier-protein] synthase II: fabF (F0M17_07700).
3-Ketoglutaryl-[acp] methyl ester => 3-Hydroxyglutaryl-[acp] methyl ester. 3-Ketoglutaryl-[acp] methyl ester + NADPH + H+ <=> 3-Hydroxyglutaryl-[acp] methyl ester + NADP+ (R10116, EC 1.1.1.100). Catalysed by 3-oxoacyl-[acyl-carrier protein] reductase: F0M17_07985, F0M17_08120.
Glutaryl-[acp] methyl ester => 3-Ketopimeloyl-[acp] methyl ester. Glutaryl-[acp] methyl ester + Malonyl-[acyl-carrier protein] <=> 3-Ketopimeloyl-[acp] methyl ester + CO2 + Acyl-carrier protein (R10119, EC 2.3.1.179). Catalysed by 3-oxoacyl-[acyl-carrier-protein] synthase II: fabF.
3-Ketopimeloyl-[acp] methyl ester => 3-Hydroxypimeloyl-[acp] methyl ester. 3-Ketopimeloyl-[acp] methyl ester + NADPH + H+ <=> 3-Hydroxypimeloyl-[acp] methyl ester + NADP+ (R10120, EC 1.1.1.100). Catalysed by 3-oxoacyl-[acyl-carrier protein] reductase: F0M17_07985, F0M17_08120.
2-Methoxy-6-all-trans-polyprenyl-1,4-benzoquinol => 5-Methoxy-2-methyl-3-(all-trans-polyprenyl)benzene-1,4-diol. S-Adenosyl-L-methionine + 2-Methoxy-6-all-trans-polyprenyl-1,4-benzoquinol <=> S-Adenosyl-L-homocysteine + 5-Methoxy-2-methyl-3-(all-trans-polyprenyl)benzene-1,4-diol (R09737, EC 2.1.1.201). Catalysed by demethylmenaquinone methyltransferase / 2-methoxy-6-polyprenyl-1,4-benzoquinol methylase: F0M17_00645.
D-Fructose 6-phosphate => D-Mannose 6-phosphate. D-Mannose 6-phosphate <=> D-Fructose 6-phosphate (R00772, EC 5.3.1.8). Catalysed by mannose-6-phosphate isomerase: manA (F0M17_03935).
7,8-Dihydroneopterin => 6-(Hydroxymethyl)-7,8-dihydropterin. 7,8-Dihydroneopterin <=> Glycolaldehyde + 6-(Hydroxymethyl)-7,8-dihydropterin (R03504, EC 4.1.2.25). Catalysed by dihydroneopterin aldolase / 2-amino-4-hydroxy-6-hydroxymethyldihydropteridine diphosphokinase: folK (F0M17_00400).
Dihydropteroate => Dihydrofolate. ATP + Dihydropteroate + L-Glutamate <=> ADP + Orthophosphate + Dihydrofolate (R02237, EC 6.3.2.12, 6.3.2.17). Catalysed by dihydrofolate synthase / folylpolyglutamate synthase: F0M17_09200.
Dihydrofolate <=> Tetrahydrofolate. Tetrahydrofolate + NAD+ <=> Dihydrofolate + NADH + H+ (R00936, EC 1.5.1.3). Catalysed by dihydrofolate reductase: F0M17_11735.
Dihydrofolate <=> Tetrahydrofolate. Tetrahydrofolate + NADP+ <=> Dihydrofolate + NADPH + H+ (R00939, EC 1.5.1.3). Catalysed by dihydrofolate reductase: F0M17_11735.
D-Glucose 1-phosphate => UDP-glucose. UTP + D-Glucose 1-phosphate <=> Diphosphate + UDP-glucose (R00289, EC 2.7.7.9). Catalysed by UTP--glucose-1-phosphate uridylyltransferase: galU (F0M17_07350).
UDP-glucose => UDP-glucuronate. UDP-glucose + H2O + 2 NAD+ <=> UDP-glucuronate + 2 NADH + 2 H+ (R00286, EC 1.1.1.22). Catalysed by UDPglucose 6-dehydrogenase: F0M17_11380.
2-Oxo-3-hydroxy-4-phosphobutanoate <=> O-Phospho-4-hydroxy-L-threonine. O-Phospho-4-hydroxy-L-threonine + 2-Oxoglutarate <=> 2-Oxo-3-hydroxy-4-phosphobutanoate + L-Glutamate (R05085, EC 2.6.1.52). Catalysed by phosphoserine aminotransferase: F0M17_02935.
3-Aminopropanal => beta-Alanine. 3-Aminopropanal + NAD+ + H2O <=> beta-Alanine + NADH + H+ (R00904, EC 1.2.1.3). Catalysed by aldehyde dehydrogenase (NAD+): F0M17_00265, F0M17_15610.
8-Amino-7-(carboxyamino)nonanoate => Dethiobiotin. 8-Amino-7-(carboxyamino)nonanoate + ATP <=> Dethiobiotin + ADP + Orthophosphate (R12934, EC 6.3.3.3). Catalysed by dethiobiotin synthetase: bioD.
Dihydrolipoylprotein => Enzyme N6-(dihydrolipoyl)lysine. Dihydrolipoylprotein + Lipoyl-carrier protein E2 <=> Glycine cleavage system H + Enzyme N6-(dihydrolipoyl)lysine (R12432, EC 2.3.1.204). Catalysed by lipoyl-[GcvH]:protein N-lipoyltransferase: F0M17_08915.
D-Ribose 5-phosphate + D-Glyceraldehyde 3-phosphate + L-Glutamine => Pyridoxal phosphate. D-Ribose 5-phosphate + D-Glyceraldehyde 3-phosphate + L-Glutamine <=> Pyridoxal phosphate + L-Glutamate + 3 H2O + Orthophosphate (R10089, EC 4.3.3.6). Catalysed by pyridoxal 5'-phosphate synthase pdxS subunit: pdxS (F0M17_08845); pyridoxal 5'-phosphate synthase pdxT subunit: pdxT (F0M17_08800).
7,8-Dihydroneopterin 3'-triphosphate => 7,8-Dihydroneopterin. 7,8-Dihydroneopterin 3'-triphosphate + 3 H2O <=> 7,8-Dihydroneopterin + 3 Orthophosphate (R04620, EC 3.1.3.1). Catalysed by alkaline phosphatase D: F0M17_01510.
Chorismate => 4-Amino-4-deoxychorismate. Chorismate + L-Glutamine <=> 4-Amino-4-deoxychorismate + L-Glutamate (R01716, EC 2.6.1.85). Catalysed by para-aminobenzoate synthetase component II: F0M17_00110; para-aminobenzoate synthetase: F0M17_12485.
4-Amino-4-deoxychorismate => 4-Aminobenzoate. 4-Amino-4-deoxychorismate <=> 4-Aminobenzoate + Pyruvate (R05553, EC 4.1.3.38). Catalysed by 4-amino-4-deoxychorismate lyase: F0M17_12495.
Phylloquinone => Phylloquinol. Phylloquinone + NADH + H+ <=> Phylloquinol + NAD+ (R03816, EC 1.6.5.2). Catalysed by NAD(P)H dehydrogenase (quinone): F0M17_01300, F0M17_15970.
Heme => Heme O. Heme + H2O + trans,trans-Farnesyl diphosphate <=> Heme O + Diphosphate (R07411, EC 2.5.1.141). Catalysed by heme o synthase: F0M17_09520.
Heme O => Heme A. Heme O + H2O + 2 Acceptor <=> Heme A + 2 Reduced acceptor (R07412, EC 1.17.99.9). Catalysed by heme a synthase: F0M17_03980, F0M17_09515.
GTP => 7,8-Dihydroneopterin 3'-triphosphate. GTP + H2O <=> 7,8-Dihydroneopterin 3'-triphosphate + Formate (R00424, EC 3.5.4.16). Catalysed by GTP cyclohydrolase IA: folE (F0M17_00390).
4-Methyl-5-(2-phosphooxyethyl)thiazole + 4-Amino-5-hydroxymethyl-2-methylpyrimidine diphosphate => Thiamin monophosphate. 4-Amino-5-hydroxymethyl-2-methylpyrimidine diphosphate + 4-Methyl-5-(2-phosphooxyethyl)thiazole <=> Diphosphate + Thiamin monophosphate (R03223, EC 2.5.1.3). Catalysed by thiamine-phosphate pyrophosphorylase: thiE.
Menaquinone => Menaquinol. Menaquinone + H+ + NADH <=> Menaquinol + NAD+ (R02964, EC 1.6.5.2). Catalysed by NAD(P)H dehydrogenase (quinone): F0M17_01300, F0M17_15970.
NAD+ => NADP+. ATP + NAD+ <=> ADP + NADP+ (R00104, EC 2.7.1.23). Catalysed by NAD+ kinase: F0M17_05770.
Dihydrofolate <=> Folate. Dihydrofolate + NAD+ <=> Folate + NADH + H+ (R02235, EC 1.5.1.3). Catalysed by dihydrofolate reductase: F0M17_11735.
Folate => Tetrahydrofolate. Tetrahydrofolate + 2 NAD+ <=> Folate + 2 NADH + 2 H+ (R00937, EC 1.5.1.3). Catalysed by dihydrofolate reductase: F0M17_11735.
Tetrahydrofolate <=> THF-L-glutamate. ATP + Tetrahydrofolate + L-Glutamate <=> ADP + Orthophosphate + THF-L-glutamate (R00942, EC 6.3.2.17). Catalysed by dihydrofolate synthase / folylpolyglutamate synthase: F0M17_09200.
Folate => Tetrahydrofolate. Tetrahydrofolate + 2 NADP+ <=> Folate + 2 NADPH + 2 H+ (R00940, EC 1.5.1.3). Catalysed by dihydrofolate reductase: F0M17_11735.
Dihydrofolate <=> Folate. Dihydrofolate + NADP+ <=> Folate + NADPH + H+ (R02236, EC 1.5.1.3). Catalysed by dihydrofolate reductase: F0M17_11735.
4-Amino-5-hydroxymethyl-2-methylpyrimidine => 4-Amino-2-methyl-5-(phosphooxymethyl)pyrimidine. ATP + 4-Amino-5-hydroxymethyl-2-methylpyrimidine <=> ADP + 4-Amino-2-methyl-5-(phosphooxymethyl)pyrimidine (R03471, EC 2.7.1.49). Catalysed by hydroxymethylpyrimidine/phosphomethylpyrimidine kinase: thiD.
5-(2-Hydroxyethyl)-4-methylthiazole => 4-Methyl-5-(2-phosphooxyethyl)thiazole. ATP + 5-(2-Hydroxyethyl)-4-methylthiazole <=> ADP + 4-Methyl-5-(2-phosphooxyethyl)thiazole (R04448, EC 2.7.1.50). Catalysed by hydroxyethylthiazole kinase: thiM (F0M17_00250).
Enzyme N6-(dihydrolipoyl)lysine <=> Enzyme N6-(lipoyl)lysine. Enzyme N6-(dihydrolipoyl)lysine + NAD+ <=> Enzyme N6-(lipoyl)lysine + NADH + H+ (R07618, EC 1.8.1.4). Catalysed by dihydrolipoyl dehydrogenase: lpdA (F0M17_10260).
Pyridoxal <=> Pyridoxal phosphate. ATP + Pyridoxal <=> ADP + Pyridoxal phosphate (R00174, EC 2.7.1.35). Catalysed by pyridoxine kinase: F0M17_01740.
L-Methionine => S-Adenosyl-L-methionine. Orthophosphate + Diphosphate + S-Adenosyl-L-methionine <=> ATP + L-Methionine + H2O (R00177, EC 2.5.1.6). Catalysed by S-adenosylmethionine synthetase: F0M17_08590.
Nicotinamide => Nicotinate. Nicotinamide + H2O <=> Nicotinate + Ammonia (R01268, EC 3.5.1.19). Catalysed by nicotinamidase/pyrazinamidase: F0M17_06390.
Nicotinate => Nicotinate D-ribonucleotide. Nicotinate D-ribonucleotide + Diphosphate + ADP + Orthophosphate <=> Nicotinate + 5-Phospho-alpha-D-ribose 1-diphosphate + ATP + H2O + H+ (R01724, EC 6.3.4.21). Catalysed by nicotinate phosphoribosyltransferase: F0M17_06395.
Pyridoxine <=> Pyridoxine phosphate. ATP + Pyridoxine <=> ADP + Pyridoxine phosphate (R01909, EC 2.7.1.35). Catalysed by pyridoxine kinase: F0M17_01740.
L-Cysteine => [Enzyme]-S-sulfanylcysteine. [Enzyme]-cysteine + L-Cysteine <=> [Enzyme]-S-sulfanylcysteine + L-Alanine (R07460, EC 2.8.1.7). Catalysed by cysteine desulfurase: F0M17_06705, F0M17_10590.
Octanoic acid => [Lipoyl-carrier protein E2]-N6-octanoyl-L-lysine. ATP + Octanoic acid + Lipoyl-carrier protein E2 <=> [Lipoyl-carrier protein E2]-N6-octanoyl-L-lysine + AMP + Diphosphate (R12429, EC 6.3.1.20). Catalysed by lipoate---protein ligase: F0M17_08030.
7,8-Dihydrobiopterin => Tetrahydrobiopterin. Tetrahydrobiopterin + NADP+ <=> 7,8-Dihydrobiopterin + NADPH + H+ (R11765, EC 1.5.1.3). Catalysed by dihydrofolate reductase: F0M17_11735.
THF-polyglutamate <=> THF-polyglutamate. ATP + THF-polyglutamate(n) + L-Glutamate <=> ADP + Orthophosphate + THF-polyglutamate(n+1) (R04241, EC 6.3.2.17). Catalysed by dihydrofolate synthase / folylpolyglutamate synthase: F0M17_09200.

Modules complete in this genome:
Adenine ribonucleotide biosynthesis, IMP => ADP,ATP (M00049)
Pyrimidine ribonucleotide biosynthesis, UMP => UDP/UTP,CDP/CTP (M00052)
C1-unit interconversion, prokaryotes (M00140)
NAD biosynthesis, aspartate => quinolinate => NAD (M00115)
Pantothenate biosynthesis, valine/L-aspartate => pantothenate (M00119)
Coenzyme A biosynthesis, pantothenate => CoA (M00120)
Biotin biosynthesis, pimeloyl-ACP/CoA => biotin (M00123)
Lipoic acid biosynthesis, plants and bacteria, octanoyl-ACP => dihydrolipoyl-E2/H (M00881)
Pyridoxal phosphate biosynthesis, R5P + glyceraldehyde-3P + glutamine => pyridoxal-P (M00916)
